SRR9275430.asm1 (Gibbons-Lab/2021_microbiome_course_data): Alanine and Aspartate Metabolism
Organism: an organism or community that the file does not name
7 reactions and 12 genes.
The model file names no subsystems; reactions are grouped by the subsystem or pathway that their identifiers have in BiGG, VMH, KEGG or MetaCyc, so a group may be only a fragment of its pathway.

1. Alanine racemase, EC 5.1.1.1
   L-Alanine <=> D-Alanine  (cytosol)
   Genes: k141_62_155 or k141_63_193
   Rhea 20249, 20250; KEGG R00401; MetaNetX MNXR95693

2. L-alanine transaminase, EC 2.6.1.2
   2-Oxoglutarate + L-Alanine <=> L-Glutamate + Pyruvate  (cytosol)
   Genes: k141_12_84 or k141_29_48 or k141_58_21 or k141_6_48
   Rhea 19453, 19454; KEGG R00258; MetaNetX MNXR95698

3. Aspartate transaminase, EC 2.6.1.1
   2-Oxoglutarate + L-Aspartate <=> L-Glutamate + Oxaloacetate  (cytosol)
   Genes: k141_27_20 or k141_29_48 or k141_57_5 or k141_58_21 or k141_6_48
   Rhea 21824, 21825; KEGG R00355; MetaNetX MNXR96079

4. L-asparaginase, EC 3.5.1.1, 3.5.1.38, 3.5.5.4
   L-Asparagine + H2O => L-Aspartate + Ammonium  (cytosol)
   Genes: k141_26_22 or k141_62_149
   Rhea 21016, 21017; KEGG R00485; MetaNetX MNXR96056

5. Asparagine synthase (glutamine-hydrolysing), EC 6.3.5.4
   L-Aspartate + ATP + L-Glutamine + H2O => AMP + L-Asparagine + L-Glutamate + H+ + Diphosphate  (cytosol)
   Genes: k141_26_22
   Rhea 12228, 12229; KEGG R00578; MetaNetX MNXR96059

6. L-aspartate oxidase, EC 1.4.3.16, 1.4.3.2
   L-Aspartate + H2O + O2 => Hydrogen peroxide + Ammonium + Oxaloacetate  (cytosol)
   Genes: k141_51_94
   Rhea 19025, 19026; KEGG R00357; MetaNetX MNXR96088

7. L-aspartase, EC 4.3.1.1
   L-Aspartate => Fumarate + Ammonium  (cytosol)
   Genes: k141_63_105
   Rhea 16601, 16602; KEGG R00490; MetaNetX MNXR96099

Genes: k141_62_155, k141_63_193, k141_12_84, k141_29_48, k141_58_21, k141_6_48, k141_26_22, k141_62_149, k141_51_94, k141_63_105, k141_27_20, k141_57_5